Model Exported from COBRA Toolbox (emilpaulitz/PCM): MetaCyc:uracil degradation I (reductive)
Organism: Arabidopsis thaliana
3 reactions and 1 gene.

1. 5,6-Dihydrouracil:NADP+ oxidoreductase (R00978), EC 1.3.1.2
   NADP+ + 5,6-Dihydrouracil <-> NADPH + H+, proton + Uracil  (chloroplast)
   Genes: PYD1

2. 3-ureidopropanoate amidohydrolase (R00905), EC 3.5.1.6
   H2O, water + H+, proton + 3-Ureidopropionate -> CO2, carbon dioxide + Ammonia + beta-Alanine  (chloroplast)
   Genes: unknown gene
   Note: Evidence and GPR from Uniprot or BRENDA

3. 5,6-dihydrouracil amidohydrolase (R02269), EC 3.5.2.2
   H2O, water + 5,6-Dihydrouracil <-> 3-Ureidopropionate  (chloroplast)
   Genes: unknown gene
   Note: Evidence and GPR from Uniprot or BRENDA